modelKMX_galactosidase (edkerk/pcSecYeastSpecies): Reactions with no subsystem (part 103 of 113)
Organism: an organism or community that the file does not name
17129 reactions and 738 genes.

- 629 ATP + 629 H2O + KLMA 10531 subunit -> 629 H+ + 629 ADP + 629 phosphate + 21 L-glycine + 38 L-serine + 41 L-glutamate + 25 L-glutamine + 30 L-aspartate + 26 L-alanine + 21 L-asparagine + 19 L-arginine + 33 L-threonine + 3 L-cysteine + 3 L-tryptophan + 9 L-methionine + 47 L-leucine + 32 L-valine + 23 L-isoleucine + 47 L-lysine + 19 L-proline + 8 L-histidine + 26 L-phenylalanine + 14 L-tyrosine in the cytoplasm. r_KLMA_10531_subunit_degradation, no gene assigned.
- KLMA 10595 peptide -> KLMA 10595 translocate 1 in the cytoplasm. KLMA_10595_Post_translation_PSTA_sec_RAC_complex, no gene assigned.
- ATP + H2O + KLMA 10595 translocate 1 -> H+ + ADP + phosphate + KLMA 10595 translocate 2 in the cytoplasm. KLMA_10595_Post_translation_PSTA_sec_Ssa1_Ydj1_Snl1_complex, no gene assigned.
- KLMA 10595 translocate 2 -> KLMA 10595 translocate 3 in the cytoplasm. KLMA_10595_Post_translation_PSTA_sec_SEC61SEC63C_complex, no gene assigned.
- KLMA 10631 peptide -> KLMA 10631 folding in the cytoplasm. KLMA_10631 folding into c, no gene assigned.
- KLMA 10631 folding -> KLMA 10631 misfolding in the cytoplasm. KLMA_10631 Misfolding, no gene assigned.
- KLMA 10631 misfolding -> KLMA 10631 subunit in the cytoplasm. KLMA_10631 Misfolding, no gene assigned.
- 383 ATP + 383 H2O + KLMA 10631 subunit -> 383 H+ + 383 ADP + 383 phosphate + 18 L-glycine + 24 L-serine + 42 L-glutamate + 16 L-glutamine + 17 L-aspartate + 15 L-alanine + 8 L-asparagine + 5 L-arginine + 15 L-threonine + 5 L-cysteine + 5 L-tryptophan + 6 L-methionine + 24 L-leucine + 9 L-valine + 15 L-isoleucine + 36 L-lysine + 14 L-proline + 3 L-histidine + 14 L-phenylalanine + 5 L-tyrosine in the cytoplasm. r_KLMA_10631_subunit_degradation, no gene assigned.
- KLMA 10694 peptide -> KLMA 10694 folding in the cytoplasm. KLMA_10694 folding into c, no gene assigned.
- KLMA 10694 folding -> KLMA 10694 misfolding in the cytoplasm. KLMA_10694 Misfolding, no gene assigned.
- KLMA 10694 misfolding -> KLMA 10694 subunit in the cytoplasm. KLMA_10694 Misfolding, no gene assigned.
- 340 ATP + 340 H2O + KLMA 10694 subunit -> 340 H+ + 340 ADP + 340 phosphate + 18 L-glycine + 14 L-serine + 18 L-glutamate + 15 L-glutamine + 21 L-aspartate + 14 L-alanine + 4 L-asparagine + 13 L-arginine + 11 L-threonine + 7 L-cysteine + 3 L-tryptophan + 6 L-methionine + 24 L-leucine + 14 L-valine + 17 L-isoleucine + 18 L-lysine + 11 L-proline + 9 L-histidine + 12 L-phenylalanine + 14 L-tyrosine in the cytoplasm. r_KLMA_10694_subunit_degradation, no gene assigned.
- KLMA 10700 peptide -> KLMA 10700 folding in the cytoplasm. KLMA_10700 folding into c, no gene assigned.
- KLMA 10700 folding -> KLMA 10700 misfolding in the cytoplasm. KLMA_10700 Misfolding, no gene assigned.
- KLMA 10700 misfolding -> KLMA 10700 subunit in the cytoplasm. KLMA_10700 Misfolding, no gene assigned.
- 185 ATP + 185 H2O + KLMA 10700 subunit -> 185 H+ + 185 ADP + 185 phosphate + 12 L-glycine + 10 L-serine + 5 L-glutamate + 7 L-glutamine + 5 L-aspartate + 12 L-alanine + 3 L-asparagine + 10 L-arginine + 7 L-threonine + 2 L-methionine + 11 L-leucine + 14 L-valine + 8 L-isoleucine + 17 L-lysine + 6 L-proline + 3 L-histidine + 6 L-phenylalanine + 6 L-tyrosine in the cytoplasm. r_KLMA_10700_subunit_degradation, no gene assigned.
- KLMA 10701 peptide -> KLMA 10701 folding in the cytoplasm. KLMA_10701 folding into c, no gene assigned.
- KLMA 10701 folding -> KLMA 10701 misfolding in the cytoplasm. KLMA_10701 Misfolding, no gene assigned.
- KLMA 10701 misfolding -> KLMA 10701 subunit in the cytoplasm. KLMA_10701 Misfolding, no gene assigned.
- 258 ATP + 258 H2O + KLMA 10701 subunit -> 258 H+ + 258 ADP + 258 phosphate + 8 L-glycine + 8 L-serine + 14 L-glutamate + 8 L-glutamine + 7 L-aspartate + 29 L-alanine + 7 L-asparagine + 25 L-arginine + 7 L-threonine + L-tryptophan + 3 L-methionine + 12 L-leucine + 14 L-valine + 11 L-isoleucine + 22 L-lysine + 9 L-proline + 5 L-histidine + 5 L-phenylalanine + 5 L-tyrosine in the cytoplasm. r_KLMA_10701_subunit_degradation, no gene assigned.
- KLMA 10702 peptide -> KLMA 10702 folding in the cytoplasm. KLMA_10702 folding into c, no gene assigned.
- KLMA 10702 folding -> KLMA 10702 misfolding in the cytoplasm. KLMA_10702 Misfolding, no gene assigned.
- KLMA 10702 misfolding -> KLMA 10702 subunit in the cytoplasm. KLMA_10702 Misfolding, no gene assigned.
- 139 ATP + 139 H2O + KLMA 10702 subunit -> 139 H+ + 139 ADP + 139 phosphate + 9 L-glycine + 5 L-serine + 15 L-glutamate + L-glutamine + 8 L-aspartate + 27 L-alanine + L-asparagine + 3 L-threonine + L-tryptophan + 3 L-methionine + 10 L-leucine + 5 L-valine + 5 L-isoleucine + 8 L-lysine + 2 L-proline + 4 L-phenylalanine + L-tyrosine in the cytoplasm. r_KLMA_10702_subunit_degradation, no gene assigned.
- KLMA 10719 peptide -> KLMA 10719 folding in the cytoplasm. KLMA_10719 folding into c, no gene assigned.
- KLMA 10719 folding -> KLMA 10719 misfolding in the cytoplasm. KLMA_10719 Misfolding, no gene assigned.
- KLMA 10719 misfolding -> KLMA 10719 subunit in the cytoplasm. KLMA_10719 Misfolding, no gene assigned.
- 1487 ATP + 1487 H2O + KLMA 10719 subunit -> 1487 H+ + 1487 ADP + 1487 phosphate + 21 L-glycine + 123 L-serine + 74 L-glutamate + 35 L-glutamine + 71 L-aspartate + 49 L-alanine + 65 L-asparagine + 33 L-arginine + 59 L-threonine + 17 L-cysteine + 12 L-tryptophan + 20 L-methionine + 168 L-leucine + 76 L-valine + 93 L-isoleucine + 90 L-lysine + 24 L-proline + 19 L-histidine + 63 L-phenylalanine + 33 L-tyrosine in the cytoplasm. r_KLMA_10719_subunit_degradation, no gene assigned.
- KLMA 10769 peptide -> KLMA 10769 folding in the cytoplasm. KLMA_10769 folding into c, no gene assigned.
- KLMA 10769 folding -> KLMA 10769 misfolding in the cytoplasm. KLMA_10769 Misfolding, no gene assigned.
- KLMA 10769 misfolding -> KLMA 10769 subunit in the cytoplasm. KLMA_10769 Misfolding, no gene assigned.
- 208 ATP + 208 H2O + KLMA 10769 subunit -> 208 H+ + 208 ADP + 208 phosphate + 12 L-glycine + 9 L-serine + 8 L-glutamate + 8 L-glutamine + 3 L-aspartate + 10 L-alanine + 7 L-asparagine + 12 L-arginine + 8 L-threonine + L-cysteine + 5 L-methionine + 8 L-leucine + 17 L-valine + 8 L-isoleucine + 19 L-lysine + 7 L-proline + 6 L-histidine + 5 L-phenylalanine + 8 L-tyrosine in the cytoplasm. r_KLMA_10769_subunit_degradation, no gene assigned.
- KLMA 10786 peptide -> KLMA 10786 folding in the cytoplasm. KLMA_10786 folding into c, no gene assigned.
- KLMA 10786 folding -> KLMA 10786 misfolding in the cytoplasm. KLMA_10786 Misfolding, no gene assigned.
- KLMA 10786 misfolding -> KLMA 10786 subunit in the cytoplasm. KLMA_10786 Misfolding, no gene assigned.
- 306 ATP + 306 H2O + KLMA 10786 subunit -> 306 H+ + 306 ADP + 306 phosphate + 18 L-glycine + 5 L-serine + 17 L-glutamate + 13 L-glutamine + 11 L-aspartate + 21 L-alanine + 8 L-asparagine + 26 L-arginine + 10 L-threonine + 2 L-cysteine + 4 L-methionine + 17 L-leucine + 20 L-valine + 12 L-isoleucine + 30 L-lysine + 9 L-proline + L-histidine + 6 L-phenylalanine + 7 L-tyrosine in the cytoplasm. r_KLMA_10786_subunit_degradation, no gene assigned.
- KLMA 20031 peptide -> KLMA 20031 folding in the cytoplasm. KLMA_20031 folding into c, no gene assigned.
- KLMA 20031 folding -> KLMA 20031 misfolding in the cytoplasm. KLMA_20031 Misfolding, no gene assigned.
- KLMA 20031 misfolding -> KLMA 20031 subunit in the cytoplasm. KLMA_20031 Misfolding, no gene assigned.
- 544 ATP + 544 H2O + KLMA 20031 subunit -> 544 H+ + 544 ADP + 544 phosphate + 21 L-glycine + 31 L-serine + 30 L-glutamate + 25 L-glutamine + 28 L-aspartate + 26 L-alanine + 26 L-asparagine + 15 L-arginine + 29 L-threonine + 2 L-cysteine + 18 L-methionine + 46 L-leucine + 16 L-valine + 25 L-isoleucine + 25 L-lysine + 23 L-proline + 8 L-histidine + 19 L-phenylalanine + 7 L-tyrosine in the cytoplasm. r_KLMA_20031_subunit_degradation, no gene assigned.
- KLMA 20053 peptide -> KLMA 20053 folding in the cytoplasm. KLMA_20053 folding into c, no gene assigned.
- KLMA 20053 folding -> KLMA 20053 misfolding in the cytoplasm. KLMA_20053 Misfolding, no gene assigned.
- KLMA 20053 misfolding -> KLMA 20053 subunit in the cytoplasm. KLMA_20053 Misfolding, no gene assigned.
- 153 ATP + 153 H2O + KLMA 20053 subunit -> 153 H+ + 153 ADP + 153 phosphate + 9 L-glycine + 8 L-serine + 6 L-glutamate + 5 L-glutamine + 3 L-aspartate + 12 L-alanine + 5 L-asparagine + 4 L-arginine + 6 L-threonine + 3 L-methionine + 14 L-leucine + 12 L-valine + 7 L-isoleucine + 12 L-lysine + 2 L-proline + 4 L-phenylalanine + 7 L-tyrosine in the cytoplasm. r_KLMA_20053_subunit_degradation, no gene assigned.
- KLMA 20054 peptide -> KLMA 20054 folding in the cytoplasm. KLMA_20054 folding into c, no gene assigned.
- KLMA 20054 folding -> KLMA 20054 misfolding in the cytoplasm. KLMA_20054 Misfolding, no gene assigned.
- KLMA 20054 misfolding -> KLMA 20054 subunit in the cytoplasm. KLMA_20054 Misfolding, no gene assigned.
- 201 ATP + 201 H2O + KLMA 20054 subunit -> 201 H+ + 201 ADP + 201 phosphate + 8 L-glycine + 13 L-serine + 10 L-glutamate + 9 L-glutamine + 3 L-aspartate + 22 L-alanine + L-asparagine + 17 L-arginine + 5 L-threonine + L-tryptophan + 2 L-methionine + 7 L-leucine + 9 L-valine + 7 L-isoleucine + 28 L-lysine + 3 L-proline + 3 L-histidine + 6 L-phenylalanine + 2 L-tyrosine in the cytoplasm. r_KLMA_20054_subunit_degradation, no gene assigned.
- KLMA 20084 peptide -> KLMA 20084 folding in the cytoplasm. KLMA_20084 folding into c, no gene assigned.
- KLMA 20084 folding -> KLMA 20084 misfolding in the cytoplasm. KLMA_20084 Misfolding, no gene assigned.
- KLMA 20084 misfolding -> KLMA 20084 subunit in the cytoplasm. KLMA_20084 Misfolding, no gene assigned.
- 1306 ATP + 1306 H2O + KLMA 20084 subunit -> 1306 H+ + 1306 ADP + 1306 phosphate + 67 L-glycine + 79 L-serine + 97 L-glutamate + 33 L-glutamine + 78 L-aspartate + 78 L-alanine + 40 L-asparagine + 21 L-arginine + 56 L-threonine + 10 L-cysteine + 5 L-tryptophan + 27 L-methionine + 115 L-leucine + 63 L-valine + 54 L-isoleucine + 65 L-lysine + 36 L-proline + 24 L-histidine + 26 L-phenylalanine + 32 L-tyrosine in the cytoplasm. r_KLMA_20084_subunit_degradation, no gene assigned.
- KLMA 20091 peptide -> KLMA 20091 folding in the cytoplasm. KLMA_20091 folding into c, no gene assigned.
- KLMA 20091 folding -> KLMA 20091 misfolding in the cytoplasm. KLMA_20091 Misfolding, no gene assigned.
- KLMA 20091 misfolding -> KLMA 20091 subunit in the cytoplasm. KLMA_20091 Misfolding, no gene assigned.
- 106 ATP + 106 H2O + KLMA 20091 subunit -> 106 H+ + 106 ADP + 106 phosphate + 4 L-glycine + 8 L-serine + 3 L-glutamate + 3 L-glutamine + 2 L-aspartate + 6 L-alanine + L-asparagine + 4 L-arginine + 10 L-threonine + 5 L-cysteine + 2 L-methionine + 9 L-leucine + 7 L-valine + L-isoleucine + 7 L-lysine + 4 L-proline + 4 L-histidine + 3 L-phenylalanine in the cytoplasm. r_KLMA_20091_subunit_degradation, no gene assigned.
- KLMA 20112 peptide -> KLMA 20112 folding in the cytoplasm. KLMA_20112 folding into c, no gene assigned.
- KLMA 20112 folding -> KLMA 20112 misfolding in the cytoplasm. KLMA_20112 Misfolding, no gene assigned.
- KLMA 20112 misfolding -> KLMA 20112 subunit in the cytoplasm. KLMA_20112 Misfolding, no gene assigned.
- 279 ATP + 279 H2O + KLMA 20112 subunit -> 279 H+ + 279 ADP + 279 phosphate + 21 L-glycine + 17 L-serine + 14 L-glutamate + 6 L-glutamine + 12 L-aspartate + 16 L-alanine + 9 L-asparagine + 6 L-arginine + 16 L-threonine + 4 L-cysteine + 2 L-tryptophan + 6 L-methionine + 13 L-leucine + 16 L-valine + 17 L-isoleucine + 16 L-lysine + 3 L-proline + 4 L-histidine + 5 L-phenylalanine + 13 L-tyrosine in the cytoplasm. r_KLMA_20112_subunit_degradation, no gene assigned.
- KLMA 20268 peptide -> KLMA 20268 folding in the cytoplasm. KLMA_20268 folding into c, no gene assigned.
- KLMA 20268 folding -> KLMA 20268 misfolding in the cytoplasm. KLMA_20268 Misfolding, no gene assigned.
- KLMA 20268 misfolding -> KLMA 20268 subunit in the cytoplasm. KLMA_20268 Misfolding, no gene assigned.
- 334 ATP + 334 H2O + KLMA 20268 subunit -> 334 H+ + 334 ADP + 334 phosphate + 32 L-glycine + 18 L-serine + 10 L-glutamate + 11 L-glutamine + 7 L-aspartate + 22 L-alanine + 7 L-asparagine + 18 L-arginine + 16 L-threonine + L-cysteine + 3 L-tryptophan + 4 L-methionine + 20 L-leucine + 23 L-valine + 16 L-isoleucine + 20 L-lysine + 15 L-proline + 3 L-histidine + 7 L-phenylalanine + 5 L-tyrosine in the cytoplasm. r_KLMA_20268_subunit_degradation, no gene assigned.
- KLMA 20318 peptide -> KLMA 20318 folding in the cytoplasm. KLMA_20318 folding into c, no gene assigned.
- KLMA 20318 folding -> KLMA 20318 misfolding in the cytoplasm. KLMA_20318 Misfolding, no gene assigned.
- KLMA 20318 misfolding -> KLMA 20318 subunit in the cytoplasm. KLMA_20318 Misfolding, no gene assigned.
- 223 ATP + 223 H2O + KLMA 20318 subunit -> 223 H+ + 223 ADP + 223 phosphate + 5 L-glycine + 9 L-serine + 9 L-glutamate + 6 L-glutamine + 6 L-aspartate + 10 L-alanine + 6 L-asparagine + 17 L-arginine + 9 L-threonine + 2 L-tryptophan + 5 L-methionine + 12 L-leucine + 19 L-valine + 7 L-isoleucine + 18 L-lysine + 8 L-proline + 7 L-histidine + 8 L-phenylalanine + 10 L-tyrosine in the cytoplasm. r_KLMA_20318_subunit_degradation, no gene assigned.
- KLMA 20339 peptide -> KLMA 20339 folding in the cytoplasm. KLMA_20339 folding into c, no gene assigned.
- KLMA 20339 folding -> KLMA 20339 misfolding in the cytoplasm. KLMA_20339 Misfolding, no gene assigned.
- KLMA 20339 misfolding -> KLMA 20339 subunit in the cytoplasm. KLMA_20339 Misfolding, no gene assigned.
- 226 ATP + 226 H2O + KLMA 20339 subunit -> 226 H+ + 226 ADP + 226 phosphate + 16 L-glycine + 11 L-serine + 12 L-glutamate + 7 L-glutamine + 7 L-aspartate + 9 L-alanine + 7 L-asparagine + 17 L-arginine + 9 L-threonine + L-cysteine + L-tryptophan + 5 L-methionine + 11 L-leucine + 13 L-valine + 12 L-isoleucine + 16 L-lysine + 5 L-proline + 4 L-histidine + 6 L-phenylalanine + 6 L-tyrosine in the cytoplasm. r_KLMA_20339_subunit_degradation, no gene assigned.
- KLMA 20340 peptide -> KLMA 20340 folding in the cytoplasm. KLMA_20340 folding into c, no gene assigned.
- KLMA 20340 folding -> KLMA 20340 misfolding in the cytoplasm. KLMA_20340 Misfolding, no gene assigned.
- KLMA 20340 misfolding -> KLMA 20340 subunit in the cytoplasm. KLMA_20340 Misfolding, no gene assigned.
- 369 ATP + 369 H2O + KLMA 20340 subunit -> 369 H+ + 369 ADP + 369 phosphate + 25 L-glycine + 22 L-serine + 16 L-glutamate + 14 L-glutamine + 17 L-aspartate + 25 L-alanine + 11 L-asparagine + 9 L-arginine + 18 L-threonine + 5 L-cysteine + 6 L-tryptophan + 6 L-methionine + 24 L-leucine + 18 L-valine + 15 L-isoleucine + 16 L-lysine + 7 L-proline + 7 L-histidine + 13 L-phenylalanine + 11 L-tyrosine in the cytoplasm. r_KLMA_20340_subunit_degradation, no gene assigned.
- KLMA 20355 peptide -> KLMA 20355 folding in the cytoplasm. KLMA_20355 folding into c, no gene assigned.
- KLMA 20355 folding -> KLMA 20355 misfolding in the cytoplasm. KLMA_20355 Misfolding, no gene assigned.
- KLMA 20355 misfolding -> KLMA 20355 subunit in the cytoplasm. KLMA_20355 Misfolding, no gene assigned.
- 139 ATP + 139 H2O + KLMA 20355 subunit -> 139 H+ + 139 ADP + 139 phosphate + 9 L-glycine + 14 L-serine + 17 L-glutamate + 5 L-aspartate + 22 L-alanine + 4 L-asparagine + 2 L-threonine + 3 L-methionine + 11 L-leucine + 7 L-valine + 2 L-isoleucine + 6 L-lysine + 2 L-proline + 2 L-phenylalanine + 2 L-tyrosine in the cytoplasm. r_KLMA_20355_subunit_degradation, no gene assigned.
- KLMA 20356 peptide -> KLMA 20356 folding in the cytoplasm. KLMA_20356 folding into c, no gene assigned.
- KLMA 20356 folding -> KLMA 20356 misfolding in the cytoplasm. KLMA_20356 Misfolding, no gene assigned.
- KLMA 20356 misfolding -> KLMA 20356 subunit in the cytoplasm. KLMA_20356 Misfolding, no gene assigned.
- 184 ATP + 184 H2O + KLMA 20356 subunit -> 184 H+ + 184 ADP + 184 phosphate + 10 L-glycine + 7 L-serine + 12 L-glutamate + L-glutamine + L-aspartate + 13 L-alanine + 5 L-asparagine + 14 L-arginine + 7 L-threonine + 7 L-methionine + 11 L-leucine + 13 L-valine + 6 L-isoleucine + 12 L-lysine + 10 L-proline + 3 L-histidine + 6 L-phenylalanine + 5 L-tyrosine in the cytoplasm. r_KLMA_20356_subunit_degradation, no gene assigned.
- KLMA 20403 peptide -> KLMA 20403 folding in the cytoplasm. KLMA_20403 folding into c, no gene assigned.
- KLMA 20403 folding -> KLMA 20403 misfolding in the cytoplasm. KLMA_20403 Misfolding, no gene assigned.
- KLMA 20403 misfolding -> KLMA 20403 subunit in the cytoplasm. KLMA_20403 Misfolding, no gene assigned.
- 193 ATP + 193 H2O + KLMA 20403 subunit -> 193 H+ + 193 ADP + 193 phosphate + 18 L-glycine + 6 L-serine + 7 L-glutamate + 2 L-glutamine + 3 L-aspartate + 13 L-alanine + 2 L-asparagine + 11 L-arginine + 6 L-threonine + 2 L-tryptophan + 4 L-methionine + 12 L-leucine + 13 L-valine + 5 L-isoleucine + 19 L-lysine + 8 L-proline + 10 L-histidine + 4 L-phenylalanine + 5 L-tyrosine in the cytoplasm. r_KLMA_20403_subunit_degradation, no gene assigned.
- KLMA 20409 peptide -> KLMA 20409 folding in the cytoplasm. KLMA_20409 folding into c, no gene assigned.
- KLMA 20409 folding -> KLMA 20409 misfolding in the cytoplasm. KLMA_20409 Misfolding, no gene assigned.
- KLMA 20409 misfolding -> KLMA 20409 subunit in the cytoplasm. KLMA_20409 Misfolding, no gene assigned.
- 843 ATP + 843 H2O + KLMA 20409 subunit -> 843 H+ + 843 ADP + 843 phosphate + 38 L-glycine + 32 L-serine + 61 L-glutamate + 30 L-glutamine + 39 L-aspartate + 44 L-alanine + 38 L-asparagine + 36 L-arginine + 27 L-threonine + 5 L-cysteine + 7 L-tryptophan + 7 L-methionine + 71 L-leucine + 32 L-valine + 32 L-isoleucine + 66 L-lysine + 31 L-proline + 11 L-histidine + 24 L-phenylalanine + 19 L-tyrosine in the cytoplasm. r_KLMA_20409_subunit_degradation, no gene assigned.
- KLMA 20442 peptide -> KLMA 20442 folding in the cytoplasm. KLMA_20442 folding into c, no gene assigned.
- KLMA 20442 folding -> KLMA 20442 misfolding in the cytoplasm. KLMA_20442 Misfolding, no gene assigned.
- KLMA 20442 misfolding -> KLMA 20442 subunit in the cytoplasm. KLMA_20442 Misfolding, no gene assigned.
- 496 ATP + 496 H2O + KLMA 20442 subunit -> 496 H+ + 496 ADP + 496 phosphate + 30 L-glycine + 25 L-serine + 25 L-glutamate + 31 L-glutamine + 30 L-aspartate + 5 L-alanine + 10 L-asparagine + 20 L-arginine + 35 L-threonine + 6 L-methionine + 46 L-leucine + 20 L-valine + 35 L-isoleucine + 35 L-lysine + 10 L-proline + 5 L-histidine + 10 L-phenylalanine + 5 L-tyrosine in the cytoplasm. r_KLMA_20442_subunit_degradation, no gene assigned.
- KLMA 20482 peptide -> KLMA 20482 folding in the cytoplasm. KLMA_20482 folding into c, no gene assigned.
- KLMA 20482 folding -> KLMA 20482 misfolding in the cytoplasm. KLMA_20482 Misfolding, no gene assigned.
- KLMA 20482 misfolding -> KLMA 20482 subunit in the cytoplasm. KLMA_20482 Misfolding, no gene assigned.
- 417 ATP + 417 H2O + KLMA 20482 subunit -> 417 H+ + 417 ADP + 417 phosphate + 10 L-glycine + 22 L-serine + 30 L-glutamate + 11 L-glutamine + 19 L-aspartate + 18 L-alanine + 16 L-asparagine + 28 L-arginine + 16 L-threonine + 2 L-cysteine + L-tryptophan + 4 L-methionine + 33 L-leucine + 19 L-valine + 30 L-isoleucine + 34 L-lysine + 14 L-proline + 2 L-histidine + 10 L-phenylalanine + 3 L-tyrosine in the cytoplasm. r_KLMA_20482_subunit_degradation, no gene assigned.
- KLMA 20492 peptide -> KLMA 20492 folding in the cytoplasm. KLMA_20492 folding into c, no gene assigned.
- KLMA 20492 folding -> KLMA 20492 misfolding in the cytoplasm. KLMA_20492 Misfolding, no gene assigned.
- KLMA 20492 misfolding -> KLMA 20492 subunit in the cytoplasm. KLMA_20492 Misfolding, no gene assigned.
- 154 ATP + 154 H2O + KLMA 20492 subunit -> 154 H+ + 154 ADP + 154 phosphate + 3 L-glycine + 8 L-serine + 3 L-glutamate + 5 L-aspartate + 17 L-alanine + 8 L-asparagine + 19 L-arginine + 2 L-threonine + 4 L-cysteine + 3 L-methionine + 4 L-leucine + 10 L-valine + 6 L-isoleucine + 12 L-lysine + 8 L-proline + 3 L-histidine + L-phenylalanine + 4 L-tyrosine in the cytoplasm. r_KLMA_20492_subunit_degradation, no gene assigned.
- KLMA 20495 peptide -> KLMA 20495 folding in the cytoplasm. KLMA_20495 folding into c, no gene assigned.
- KLMA 20495 folding -> KLMA 20495 misfolding in the cytoplasm. KLMA_20495 Misfolding, no gene assigned.
- KLMA 20495 misfolding -> KLMA 20495 subunit in the cytoplasm. KLMA_20495 Misfolding, no gene assigned.
- 156 ATP + 156 H2O + KLMA 20495 subunit -> 156 H+ + 156 ADP + 156 phosphate + 6 L-glycine + 7 L-serine + 11 L-glutamate + 4 L-glutamine + 7 L-aspartate + 6 L-alanine + 5 L-asparagine + 3 L-arginine + 13 L-threonine + L-tryptophan + 2 L-methionine + 7 L-leucine + 11 L-valine + 6 L-isoleucine + 14 L-lysine + 4 L-proline + 2 L-histidine + 6 L-phenylalanine + 6 L-tyrosine in the cytoplasm. r_KLMA_20495_subunit_degradation, no gene assigned.
- KLMA 20525 peptide -> KLMA 20525 folding in the cytoplasm. KLMA_20525 folding into c, no gene assigned.
- KLMA 20525 folding -> KLMA 20525 misfolding in the cytoplasm. KLMA_20525 Misfolding, no gene assigned.
- KLMA 20525 misfolding -> KLMA 20525 subunit in the cytoplasm. KLMA_20525 Misfolding, no gene assigned.
- 484 ATP + 484 H2O + KLMA 20525 subunit -> 484 H+ + 484 ADP + 484 phosphate + 13 L-glycine + 18 L-serine + 25 L-glutamate + 14 L-glutamine + 28 L-aspartate + 18 L-alanine + 21 L-asparagine + 26 L-arginine + 14 L-threonine + 4 L-cysteine + 7 L-tryptophan + 13 L-methionine + 32 L-leucine + 27 L-valine + 19 L-isoleucine + 27 L-lysine + 15 L-proline + 10 L-histidine + 17 L-phenylalanine + 26 L-tyrosine in the cytoplasm. r_KLMA_20525_subunit_degradation, no gene assigned.
- KLMA 20540 peptide -> KLMA 20540 folding in the cytoplasm. KLMA_20540 folding into c, no gene assigned.
- KLMA 20540 folding -> KLMA 20540 misfolding in the cytoplasm. KLMA_20540 Misfolding, no gene assigned.
- KLMA 20540 misfolding -> KLMA 20540 subunit in the cytoplasm. KLMA_20540 Misfolding, no gene assigned.
- 326 ATP + 326 H2O + KLMA 20540 subunit -> 326 H+ + 326 ADP + 326 phosphate + 17 L-glycine + 18 L-serine + 23 L-glutamate + 11 L-glutamine + 13 L-aspartate + 23 L-alanine + 9 L-asparagine + 12 L-arginine + 22 L-threonine + L-tryptophan + 5 L-methionine + 25 L-leucine + 12 L-valine + 17 L-isoleucine + 17 L-lysine + 5 L-proline + 2 L-histidine + 4 L-phenylalanine + 16 L-tyrosine in the cytoplasm. r_KLMA_20540_subunit_degradation, no gene assigned.
- KLMA 20558 peptide -> KLMA 20558 folding in the cytoplasm. KLMA_20558 folding into c, no gene assigned.
- KLMA 20558 folding -> KLMA 20558 misfolding in the cytoplasm. KLMA_20558 Misfolding, no gene assigned.
- KLMA 20558 misfolding -> KLMA 20558 subunit in the cytoplasm. KLMA_20558 Misfolding, no gene assigned.
- 176 ATP + 176 H2O + KLMA 20558 subunit -> 176 H+ + 176 ADP + 176 phosphate + 8 L-glycine + 4 L-serine + 10 L-glutamate + 4 L-glutamine + 2 L-aspartate + 12 L-alanine + 4 L-asparagine + 8 L-arginine + 8 L-threonine + L-tryptophan + 2 L-methionine + 7 L-leucine + 15 L-valine + 6 L-isoleucine + 22 L-lysine + 6 L-proline + 5 L-histidine + 9 L-phenylalanine + 4 L-tyrosine in the cytoplasm. r_KLMA_20558_subunit_degradation, no gene assigned.
- KLMA 20590 peptide -> KLMA 20590 folding in the cytoplasm. KLMA_20590 folding into c, no gene assigned.
- KLMA 20590 folding -> KLMA 20590 misfolding in the cytoplasm. KLMA_20590 Misfolding, no gene assigned.
- KLMA 20590 misfolding -> KLMA 20590 subunit in the cytoplasm. KLMA_20590 Misfolding, no gene assigned.
- 141 ATP + 141 H2O + KLMA 20590 subunit -> 141 H+ + 141 ADP + 141 phosphate + 11 L-glycine + 8 L-serine + 17 L-glutamate + 2 L-glutamine + 6 L-aspartate + 27 L-alanine + L-asparagine + 2 L-threonine + 3 L-methionine + 9 L-leucine + 4 L-valine + 6 L-isoleucine + 7 L-lysine + 2 L-proline + 3 L-phenylalanine + 2 L-tyrosine in the cytoplasm. r_KLMA_20590_subunit_degradation, no gene assigned.
- KLMA 20656 peptide -> KLMA 20656 folding in the cytoplasm. KLMA_20656 folding into c, no gene assigned.
- KLMA 20656 folding -> KLMA 20656 misfolding in the cytoplasm. KLMA_20656 Misfolding, no gene assigned.
- KLMA 20656 misfolding -> KLMA 20656 subunit in the cytoplasm. KLMA_20656 Misfolding, no gene assigned.
- 551 ATP + 551 H2O + KLMA 20656 subunit -> 551 H+ + 551 ADP + 551 phosphate + 15 L-glycine + 30 L-serine + 31 L-glutamate + 21 L-glutamine + 29 L-aspartate + 34 L-alanine + 16 L-asparagine + 12 L-arginine + 26 L-threonine + 7 L-cysteine + L-tryptophan + 15 L-methionine + 57 L-leucine + 16 L-valine + 25 L-isoleucine + 38 L-lysine + 7 L-proline + 8 L-histidine + 15 L-phenylalanine + 22 L-tyrosine in the cytoplasm. r_KLMA_20656_subunit_degradation, no gene assigned.
- KLMA 20661 peptide -> KLMA 20661 folding in the cytoplasm. KLMA_20661 folding into c, no gene assigned.
- KLMA 20661 folding -> KLMA 20661 misfolding in the cytoplasm. KLMA_20661 Misfolding, no gene assigned.
- KLMA 20661 misfolding -> KLMA 20661 subunit in the cytoplasm. KLMA_20661 Misfolding, no gene assigned.
- 325 ATP + 325 H2O + KLMA 20661 subunit -> 325 H+ + 325 ADP + 325 phosphate + 23 L-glycine + 19 L-serine + 16 L-glutamate + 9 L-glutamine + 14 L-aspartate + 22 L-alanine + 7 L-asparagine + 10 L-arginine + 16 L-threonine + 2 L-tryptophan + 5 L-methionine + 23 L-leucine + 18 L-valine + 15 L-isoleucine + 18 L-lysine + 12 L-proline + 4 L-histidine + 9 L-phenylalanine + 9 L-tyrosine in the cytoplasm. r_KLMA_20661_subunit_degradation, no gene assigned.
- KLMA 20742 peptide -> KLMA 20742 folding in the cytoplasm. KLMA_20742 folding into c, no gene assigned.
- KLMA 20742 folding -> KLMA 20742 misfolding in the cytoplasm. KLMA_20742 Misfolding, no gene assigned.
- KLMA 20742 misfolding -> KLMA 20742 subunit in the cytoplasm. KLMA_20742 Misfolding, no gene assigned.
- 308 ATP + 308 H2O + KLMA 20742 subunit -> 308 H+ + 308 ADP + 308 phosphate + 17 L-glycine + 11 L-serine + 23 L-glutamate + 5 L-glutamine + 8 L-aspartate + 26 L-alanine + 6 L-asparagine + 19 L-arginine + 11 L-threonine + L-cysteine + 7 L-methionine + 17 L-leucine + 24 L-valine + 16 L-isoleucine + 20 L-lysine + 9 L-proline + 3 L-histidine + 8 L-phenylalanine + 7 L-tyrosine in the cytoplasm. r_KLMA_20742_subunit_degradation, no gene assigned.
- KLMA 20760 peptide -> KLMA 20760 folding in the cytoplasm. KLMA_20760 folding into c, no gene assigned.
- KLMA 20760 folding -> KLMA 20760 misfolding in the cytoplasm. KLMA_20760 Misfolding, no gene assigned.
- KLMA 20760 misfolding -> KLMA 20760 subunit in the cytoplasm. KLMA_20760 Misfolding, no gene assigned.
- 1484 ATP + 1484 H2O + KLMA 20760 subunit -> 1484 H+ + 1484 ADP + 1484 phosphate + 64 L-glycine + 82 L-serine + 107 L-glutamate + 49 L-glutamine + 73 L-aspartate + 74 L-alanine + 62 L-asparagine + 52 L-arginine + 49 L-threonine + 12 L-cysteine + 11 L-tryptophan + 24 L-methionine + 119 L-leucine + 75 L-valine + 76 L-isoleucine + 79 L-lysine + 53 L-proline + 20 L-histidine + 37 L-phenylalanine + 25 L-tyrosine in the cytoplasm. r_KLMA_20760_subunit_degradation, no gene assigned.
- KLMA 20762 peptide -> KLMA 20762 folding in the cytoplasm. KLMA_20762 folding into c, no gene assigned.
- KLMA 20762 folding -> KLMA 20762 misfolding in the cytoplasm. KLMA_20762 Misfolding, no gene assigned.
- KLMA 20762 misfolding -> KLMA 20762 subunit in the cytoplasm. KLMA_20762 Misfolding, no gene assigned.
- 137 ATP + 137 H2O + KLMA 20762 subunit -> 137 H+ + 137 ADP + 137 phosphate + 9 L-glycine + 4 L-serine + 3 L-glutamate + 10 L-glutamine + L-aspartate + 7 L-alanine + L-asparagine + 7 L-arginine + 8 L-threonine + 5 L-cysteine + 3 L-methionine + 7 L-leucine + 5 L-valine + L-isoleucine + 23 L-lysine + L-proline + 4 L-histidine + 4 L-phenylalanine + 4 L-tyrosine in the cytoplasm. r_KLMA_20762_subunit_degradation, no gene assigned.
- KLMA 20783 peptide -> KLMA 20783 folding in the cytoplasm. KLMA_20783 folding into c, no gene assigned.
- KLMA 20783 folding -> KLMA 20783 misfolding in the cytoplasm. KLMA_20783 Misfolding, no gene assigned.
- KLMA 20783 misfolding -> KLMA 20783 subunit in the cytoplasm. KLMA_20783 Misfolding, no gene assigned.
- 148 ATP + 148 H2O + KLMA 20783 subunit -> 148 H+ + 148 ADP + 148 phosphate + 8 L-glycine + 13 L-serine + 5 L-glutamate + 3 L-glutamine + 6 L-alanine + 7 L-asparagine + 9 L-arginine + 3 L-threonine + L-cysteine + L-tryptophan + 4 L-methionine + 7 L-leucine + 12 L-valine + 6 L-isoleucine + 11 L-lysine + 6 L-proline + 2 L-histidine + 5 L-phenylalanine + 6 L-tyrosine in the cytoplasm. r_KLMA_20783_subunit_degradation, no gene assigned.
- KLMA 20810 peptide -> KLMA 20810 folding in the cytoplasm. KLMA_20810 folding into c, no gene assigned.
- KLMA 20810 folding -> KLMA 20810 misfolding in the cytoplasm. KLMA_20810 Misfolding, no gene assigned.
- KLMA 20810 misfolding -> KLMA 20810 subunit in the cytoplasm. KLMA_20810 Misfolding, no gene assigned.
- 1111 ATP + 1111 H2O + KLMA 20810 subunit -> 1111 H+ + 1111 ADP + 1111 phosphate + 33 L-glycine + 93 L-serine + 41 L-glutamate + 34 L-glutamine + 49 L-aspartate + 34 L-alanine + 70 L-asparagine + 18 L-arginine + 63 L-threonine + 9 L-cysteine + 11 L-tryptophan + 13 L-methionine + 102 L-leucine + 62 L-valine + 54 L-isoleucine + 60 L-lysine + 29 L-proline + 17 L-histidine + 38 L-phenylalanine + 26 L-tyrosine in the cytoplasm. r_KLMA_20810_subunit_degradation, no gene assigned.
- KLMA 30059 peptide -> KLMA 30059 folding in the cytoplasm. KLMA_30059 folding into c, no gene assigned.
- KLMA 30059 folding -> KLMA 30059 misfolding in the cytoplasm. KLMA_30059 Misfolding, no gene assigned.
- KLMA 30059 misfolding -> KLMA 30059 subunit in the cytoplasm. KLMA_30059 Misfolding, no gene assigned.
- 1929 ATP + 1929 H2O + KLMA 30059 subunit -> 1929 H+ + 1929 ADP + 1929 phosphate + 78 L-glycine + 150 L-serine + 143 L-glutamate + 42 L-glutamine + 97 L-aspartate + 81 L-alanine + 63 L-asparagine + 59 L-arginine + 82 L-threonine + 19 L-cysteine + 7 L-tryptophan + 33 L-methionine + 182 L-leucine + 76 L-valine + 98 L-isoleucine + 84 L-lysine + 54 L-proline + 20 L-histidine + 72 L-phenylalanine + 45 L-tyrosine in the cytoplasm. r_KLMA_30059_subunit_degradation, no gene assigned.
- KLMA 30060 peptide -> KLMA 30060 folding in the cytoplasm. KLMA_30060 folding into c, no gene assigned.
- KLMA 30060 folding -> KLMA 30060 misfolding in the cytoplasm. KLMA_30060 Misfolding, no gene assigned.
- KLMA 30060 misfolding -> KLMA 30060 subunit in the cytoplasm. KLMA_30060 Misfolding, no gene assigned.
- 306 ATP + 306 H2O + KLMA 30060 subunit -> 306 H+ + 306 ADP + 306 phosphate + 13 L-glycine + 15 L-serine + 22 L-glutamate + 5 L-glutamine + 12 L-aspartate + 16 L-alanine + 7 L-asparagine + 13 L-arginine + 13 L-threonine + 3 L-cysteine + 2 L-tryptophan + 5 L-methionine + 22 L-leucine + 20 L-valine + 12 L-isoleucine + 27 L-lysine + 11 L-proline + 2 L-histidine + 9 L-phenylalanine + 8 L-tyrosine in the cytoplasm. r_KLMA_30060_subunit_degradation, no gene assigned.
- KLMA 30066 peptide -> KLMA 30066 folding in the cytoplasm. KLMA_30066 folding into c, no gene assigned.
- KLMA 30066 folding -> KLMA 30066 misfolding in the cytoplasm. KLMA_30066 Misfolding, no gene assigned.
- KLMA 30066 misfolding -> KLMA 30066 subunit in the cytoplasm. KLMA_30066 Misfolding, no gene assigned.
- 179 ATP + 179 H2O + KLMA 30066 subunit -> 179 H+ + 179 ADP + 179 phosphate + 8 L-glycine + 10 L-serine + 5 L-glutamate + 7 L-glutamine + 4 L-aspartate + 19 L-alanine + 3 L-asparagine + 10 L-arginine + 8 L-threonine + 4 L-tryptophan + 2 L-methionine + 11 L-leucine + 17 L-valine + 6 L-isoleucine + 16 L-lysine + 4 L-proline + 3 L-phenylalanine + 2 L-tyrosine in the cytoplasm. r_KLMA_30066_subunit_degradation, no gene assigned.
- KLMA 30115 peptide -> KLMA 30115 folding in the cytoplasm. KLMA_30115 folding into c, no gene assigned.
- KLMA 30115 folding -> KLMA 30115 misfolding in the cytoplasm. KLMA_30115 Misfolding, no gene assigned.
- KLMA 30115 misfolding -> KLMA 30115 subunit in the cytoplasm. KLMA_30115 Misfolding, no gene assigned.
- 423 ATP + 423 H2O + KLMA 30115 subunit -> 423 H+ + 423 ADP + 423 phosphate + 23 L-glycine + 32 L-serine + 14 L-glutamate + 9 L-glutamine + 23 L-aspartate + 32 L-alanine + 20 L-asparagine + 13 L-arginine + 19 L-threonine + L-cysteine + 11 L-tryptophan + 6 L-methionine + 25 L-leucine + 31 L-valine + 16 L-isoleucine + 16 L-lysine + 8 L-proline + 8 L-histidine + 11 L-phenylalanine + 9 L-tyrosine in the cytoplasm. r_KLMA_30115_subunit_degradation, no gene assigned.
- KLMA 30116 peptide -> KLMA 30116 translocate 1 in the cytoplasm. KLMA_30116_Post_translation_PSTB_sec_Sgt2_Get4_Get5_complex, no gene assigned.
- ATP + H2O + KLMA 30116 translocate 1 -> H+ + ADP + phosphate + KLMA 30116 translocate 2 in the cytoplasm. KLMA_30116_Post_translation_PSTB_sec_Get3_complex, no gene assigned.
- KLMA 30184 peptide -> KLMA 30184 folding in the cytoplasm. KLMA_30184 folding into c, no gene assigned.
- KLMA 30184 folding -> KLMA 30184 misfolding in the cytoplasm. KLMA_30184 Misfolding, no gene assigned.
- KLMA 30184 misfolding -> KLMA 30184 subunit in the cytoplasm. KLMA_30184 Misfolding, no gene assigned.
- 564 ATP + 564 H2O + KLMA 30184 subunit -> 564 H+ + 564 ADP + 564 phosphate + 29 L-glycine + 28 L-serine + 38 L-glutamate + 15 L-glutamine + 32 L-aspartate + 23 L-alanine + 11 L-asparagine + 22 L-arginine + 24 L-threonine + 4 L-cysteine + 13 L-methionine + 47 L-leucine + 27 L-valine + 29 L-isoleucine + 43 L-lysine + 23 L-proline + 7 L-histidine + 10 L-phenylalanine + 10 L-tyrosine in the cytoplasm. r_KLMA_30184_subunit_degradation, no gene assigned.
- KLMA 30219 peptide -> KLMA 30219 folding in the cytoplasm. KLMA_30219 folding into c, no gene assigned.
- KLMA 30219 folding -> KLMA 30219 misfolding in the cytoplasm. KLMA_30219 Misfolding, no gene assigned.
- KLMA 30219 misfolding -> KLMA 30219 subunit in the cytoplasm. KLMA_30219 Misfolding, no gene assigned.
- 321 ATP + 321 H2O + KLMA 30219 subunit -> 321 H+ + 321 ADP + 321 phosphate + 7 L-glycine + 16 L-serine + 17 L-glutamate + 17 L-glutamine + 11 L-aspartate + 15 L-alanine + 18 L-asparagine + 7 L-arginine + 10 L-threonine + 3 L-cysteine + 8 L-methionine + 24 L-leucine + 25 L-valine + 23 L-isoleucine + 30 L-lysine + 7 L-proline + L-histidine + 4 L-phenylalanine + 5 L-tyrosine in the cytoplasm. r_KLMA_30219_subunit_degradation, no gene assigned.
- KLMA 30262 peptide -> KLMA 30262 folding in the cytoplasm. KLMA_30262 folding into c, no gene assigned.
- KLMA 30262 folding -> KLMA 30262 misfolding in the cytoplasm. KLMA_30262 Misfolding, no gene assigned.
- KLMA 30262 misfolding -> KLMA 30262 subunit in the cytoplasm. KLMA_30262 Misfolding, no gene assigned.
- 442 ATP + 442 H2O + KLMA 30262 subunit -> 442 H+ + 442 ADP + 442 phosphate + 16 L-glycine + 17 L-serine + 18 L-glutamate + 14 L-glutamine + 24 L-aspartate + 14 L-alanine + 14 L-asparagine + 14 L-arginine + 15 L-threonine + 5 L-cysteine + 5 L-tryptophan + 9 L-methionine + 37 L-leucine + 24 L-valine + 24 L-isoleucine + 31 L-lysine + 17 L-proline + 8 L-histidine + 13 L-phenylalanine + 22 L-tyrosine in the cytoplasm. r_KLMA_30262_subunit_degradation, no gene assigned.
- KLMA 30264 peptide -> KLMA 30264 folding in the cytoplasm. KLMA_30264 folding into c, no gene assigned.
- KLMA 30264 folding -> KLMA 30264 misfolding in the cytoplasm. KLMA_30264 Misfolding, no gene assigned.
- KLMA 30264 misfolding -> KLMA 30264 subunit in the cytoplasm. KLMA_30264 Misfolding, no gene assigned.
- 503 ATP + 503 H2O + KLMA 30264 subunit -> 503 H+ + 503 ADP + 503 phosphate + 31 L-glycine + 21 L-serine + 18 L-glutamate + 8 L-glutamine + 17 L-aspartate + 31 L-alanine + 7 L-asparagine + 31 L-arginine + 29 L-threonine + L-cysteine + 7 L-tryptophan + 7 L-methionine + 22 L-leucine + 41 L-valine + 13 L-isoleucine + 45 L-lysine + 14 L-proline + 17 L-histidine + 15 L-phenylalanine + 13 L-tyrosine in the cytoplasm. r_KLMA_30264_subunit_degradation, no gene assigned.
- KLMA 30457 peptide -> KLMA 30457 folding in the cytoplasm. KLMA_30457 folding into c, no gene assigned.
- KLMA 30457 folding -> KLMA 30457 misfolding in the cytoplasm. KLMA_30457 Misfolding, no gene assigned.
- KLMA 30457 misfolding -> KLMA 30457 subunit in the cytoplasm. KLMA_30457 Misfolding, no gene assigned.
- 767 ATP + 767 H2O + KLMA 30457 subunit -> 767 H+ + 767 ADP + 767 phosphate + 28 L-glycine + 47 L-serine + 21 L-glutamate + 50 L-glutamine + 24 L-aspartate + 33 L-alanine + 51 L-asparagine + 28 L-arginine + 44 L-threonine + 2 L-cysteine + 6 L-tryptophan + 24 L-methionine + 53 L-leucine + 41 L-valine + 26 L-isoleucine + 26 L-lysine + 37 L-proline + 7 L-histidine + 28 L-phenylalanine + 15 L-tyrosine in the cytoplasm. r_KLMA_30457_subunit_degradation, no gene assigned.
- KLMA 30466 peptide -> KLMA 30466 folding in the cytoplasm. KLMA_30466 folding into c, no gene assigned.
- KLMA 30466 folding -> KLMA 30466 misfolding in the cytoplasm. KLMA_30466 Misfolding, no gene assigned.
- KLMA 30466 misfolding -> KLMA 30466 subunit in the cytoplasm. KLMA_30466 Misfolding, no gene assigned.
- 568 ATP + 568 H2O + KLMA 30466 subunit -> 568 H+ + 568 ADP + 568 phosphate + 35 L-glycine + 18 L-serine + 47 L-glutamate + 16 L-glutamine + 26 L-aspartate + 36 L-alanine + 13 L-asparagine + 31 L-arginine + 25 L-threonine + 2 L-cysteine + 16 L-methionine + 35 L-leucine + 21 L-valine + 35 L-isoleucine + 32 L-lysine + 20 L-proline + 4 L-histidine + 16 L-phenylalanine + 10 L-tyrosine in the cytoplasm. r_KLMA_30466_subunit_degradation, no gene assigned.
- KLMA 30469 peptide -> KLMA 30469 folding in the cytoplasm. KLMA_30469 folding into c, no gene assigned.
- KLMA 30469 folding -> KLMA 30469 misfolding in the cytoplasm. KLMA_30469 Misfolding, no gene assigned.
- KLMA 30469 misfolding -> KLMA 30469 subunit in the cytoplasm. KLMA_30469 Misfolding, no gene assigned.